Biosynthesis of secondary metabolites - Cicer arietinum (chickpea) (part 3 of 5)
KEGG pathway cam01110
Organism: Cicer arietinum (chickpea) (Eukaryotes > Plants > Eudicots > Pea family)
Genes are placed on KEGG's reference pathway by orthology. The organism may not use every step.

Mugineic acid biosynthesis, methionine => 3-epihydroxymugineic acid (module M00953, partly present)
7. From the product of step 4: 2'-Deoxymugineic acid <=> 3-Epihydroxy-2'-deoxymugineic acid. Reaction R07187. No gene is listed for this step.
8. 3-Epihydroxy-2'-deoxymugineic acid <=> 3-Epihydroxymugineic acid. Reaction R12826. No gene is listed for this step.

Phenylalanine biosynthesis, chorismate => phenylpyruvate => phenylalanine (module M00024, partly present)
1. Chorismate <=> Prephenate. Reaction R01715 (101492480, 101500698, 101508043, 101513066), as in step 1 of module M00040.
2. Prephenate <=> Phenylpyruvate. Prephenate <=> Phenylpyruvate + H2O + CO2 (R01373, EC 4.2.1.51, 4.2.1.91). Catalysed by arogenate/prephenate dehydratase: 101498779, 101499187, 101504092, 101510091, 101515369.
3. Phenylpyruvate <=> L-Phenylalanine. L-Phenylalanine + 2-Oxoglutarate <=> Phenylpyruvate + L-Glutamate (R00694, EC 2.6.1.1, 2.6.1.5, 2.6.1.9). Catalysed by aspartate aminotransferase, chloroplastic: 101497409; tyrosine aminotransferase: 101501656; histidinol-phosphate aminotransferase: 101506392; aspartate aminotransferase, cytoplasmic: 101506203; aspartate aminotransferase, mitochondrial: 101504941; bifunctional aspartate aminotransferase and glutamate/aspartate-prephenate aminotransferase: 101498423.

Melatonin biosynthesis, plants, tryptophan => serotonin => melatonin (module M00936, partly present)
1. L-Tryptophan <=> Tryptamine. L-Tryptophan <=> Tryptamine + CO2 (R00685, EC 4.1.1.105, 4.1.1.28). Catalysed by aromatic-L-amino-acid/L-tryptophan decarboxylase: 101505513, 101515494.
2. Tryptamine <=> Serotonin. Reaction R12659. No gene is listed for this step.
3. Serotonin <=> N-Acetylserotonin. Acetyl-CoA + Serotonin <=> CoA + N-Acetylserotonin (R02911, EC 2.3.1.87). Catalysed by aralkylamine N-acetyltransferase: 101505938, 101507363.
4. N-Acetylserotonin <=> Melatonin. S-Adenosyl-L-methionine + N-Acetylserotonin <=> S-Adenosyl-L-homocysteine + Melatonin (R03130, EC 2.1.1.4). Catalysed by caffeic acid 3-O-methyltransferase / acetylserotonin O-methyltransferase / flavone 3'-O-methyltransferase: 101489645, 101499314, 101499972; acetylserotonin O-methyltransferase, plant: 101506993, 101509001.

Further reactions
- trans,trans-Farnesyl diphosphate <=> Presqualene diphosphate. 2 trans,trans-Farnesyl diphosphate <=> Diphosphate + Presqualene diphosphate (R00702, EC 2.5.1.21). Catalysed by farnesyl-diphosphate farnesyltransferase: 101494936.
- Presqualene diphosphate <=> Squalene. Presqualene diphosphate + NADPH + H+ <=> Diphosphate + Squalene + NADP+ (R02872, EC 2.5.1.21). Catalysed by farnesyl-diphosphate farnesyltransferase: 101494936.
- Squalene <=> (S)-2,3-Epoxysqualene. Squalene + Oxygen + [Reduced NADPH---hemoprotein reductase] <=> (S)-2,3-Epoxysqualene + [Oxidized NADPH---hemoprotein reductase] + H2O (R02874, EC 1.14.14.17). Catalysed by squalene monooxygenase: 101491995, 101493207, 101496784, 101508894.
- Lanosterol <=> 4,4-Dimethyl-5alpha-cholesta-8,14,24-trien-3beta-ol. Lanosterol + 3 [Reduced NADPH---hemoprotein reductase] + 3 Oxygen <=> 4,4-Dimethyl-5alpha-cholesta-8,14,24-trien-3beta-ol + Formate + 3 [Oxidized NADPH---hemoprotein reductase] + 4 H2O (R05640, EC 1.14.14.154). Catalysed by sterol 14alpha-demethylase: 101504867.
- 4,4-Dimethyl-5alpha-cholesta-8,14,24-trien-3beta-ol <=> 14-Demethyllanosterol. 14-Demethyllanosterol + NADP+ <=> 4,4-Dimethyl-5alpha-cholesta-8,14,24-trien-3beta-ol + NADPH + H+ (R05639, EC 1.3.1.70). Catalysed by Delta14-sterol reductase: 101512523.
- Zymosterol <=> Fecosterol. S-Adenosyl-L-methionine + Zymosterol <=> S-Adenosyl-L-homocysteine + Fecosterol (R04427, EC 2.1.1.41). Catalysed by sterol 24-C-methyltransferase: 101497864.
- Vindoline + Catharanthine <=> 3',4'-Anhydrovinblastine (R05858). Catalysed by peroxidase PRX1: 101506508, 101514256.
- Isopentenyl phosphate <=> Isopentenyl diphosphate. ATP + Isopentenyl phosphate <=> ADP + Isopentenyl diphosphate (R10093, EC 2.7.4.26). Catalysed by isopentenyl phosphate kinase: 101491500.
- (S)-2,3-Epoxysqualene <=> beta-Amyrin (R06469, EC 5.4.99.39). Catalysed by beta-amyrin synthase: 101507549, 101514948; alpha/beta-amyrin synthase: 101509140.
- beta-Amyrin <=> Oleanolic acid. beta-Amyrin + 3 Oxygen + 3 [Reduced NADPH---hemoprotein reductase] <=> Oleanolic acid + 3 [Oxidized NADPH---hemoprotein reductase] + 4 H2O (R10924, EC 1.14.14.126). Catalysed by beta-amyrin 28-monooxygenase: 101507937.
- (+)-Pinoresinol <=> Lariciresinol. Lariciresinol + NADP+ <=> (+)-Pinoresinol + NADPH + H+ (R10225, EC 1.23.1.1). Catalysed by pinoresinol/lariciresinol reductase: 101492057, CAIFR (101501430).
- Lariciresinol <=> Secoisolariciresinol. Secoisolariciresinol + NADP+ <=> Lariciresinol + NADPH + H+ (R10226, EC 1.23.1.2). Catalysed by pinoresinol/lariciresinol reductase: 101492057, CAIFR.
- 4-Hydroxybenzoate + all-trans-Polyprenyl diphosphate <=> 4-Hydroxy-3-polyprenylbenzoate. all-trans-Polyprenyl diphosphate + 4-Hydroxybenzoate <=> 4-Hydroxy-3-polyprenylbenzoate + Diphosphate (R05000, EC 2.5.1.39). Catalysed by 4-hydroxybenzoate polyprenyltransferase: 101506064.
- 2-Methoxy-6-all-trans-polyprenyl-1,4-benzoquinol <=> 5-Methoxy-2-methyl-3-(all-trans-polyprenyl)benzene-1,4-diol. S-Adenosyl-L-methionine + 2-Methoxy-6-all-trans-polyprenyl-1,4-benzoquinol <=> S-Adenosyl-L-homocysteine + 5-Methoxy-2-methyl-3-(all-trans-polyprenyl)benzene-1,4-diol (R09737, EC 2.1.1.201). Catalysed by 2-methoxy-6-polyprenyl-1,4-benzoquinol methylase: 101499517.
- 3,4-Dihydroxy-L-phenylalanine <=> 4,5-seco-Dopa. 3,4-Dihydroxy-L-phenylalanine + Oxygen <=> 4,5-seco-Dopa (R08836, EC 1.13.11.-). Catalysed by 4,5-DOPA dioxygenase extradiol: 101499047, 101505085.
- Indoleglycerol phosphate <=> Indole. Indoleglycerol phosphate <=> Indole + D-Glyceraldehyde 3-phosphate (R02340, EC 4.2.1.20). Catalysed by tryptophan synthase alpha chain: 101507894; tryptophan synthase beta chain: 101502024, 101504226, 101505552; tryptophan synthase beta chain: 101496245.
- Canthaxanthin <=> Phoenicoxanthin. Canthaxanthin + 2 Reduced ferredoxin + H+ + Oxygen <=> Phoenicoxanthin + 2 Oxidized ferredoxin + H2O (R07568, EC 1.14.15.24). Catalysed by beta-carotene 3-hydroxylase: 101509699, 101511972.
- Phoenicoxanthin <=> Astaxanthin. Phoenicoxanthin + 2 Reduced ferredoxin + H+ + Oxygen <=> Astaxanthin + 2 Oxidized ferredoxin + H2O (R07572, EC 1.14.15.24). Catalysed by beta-carotene 3-hydroxylase: 101509699, 101511972.
- L-Arogenate <=> L-Phenylalanine. L-Arogenate <=> L-Phenylalanine + H2O + CO2 (R00691, EC 4.2.1.51, 4.2.1.91). Catalysed by arogenate/prephenate dehydratase: 101498779, 101499187, 101504092, 101510091, 101515369.
- L-Glutamate + L-Cysteine => gamma-L-Glutamyl-L-cysteine. ATP + L-Glutamate + L-Cysteine <=> ADP + Orthophosphate + gamma-L-Glutamyl-L-cysteine (R00894, EC 6.3.2.2). Catalysed by glutamate---cysteine ligase: 101495838, 101502151.
- (S)-2,3-Epoxysqualene <=> Lupeol (R06466, EC 5.4.99.41). Catalysed by lupeol synthase: 101514106.
- beta-Sitosterol <=> Stigmasterol. beta-Sitosterol + NADPH + H+ + Oxygen <=> Stigmasterol + NADP+ + 2 H2O (R07489, EC 1.14.19.41). Catalysed by sterol 22-desaturase: 101489453.
- 24-Methylenecholesterol <=> 24-epi-Campesterol. 24-Methylenecholesterol + NADPH + H+ <=> 24-epi-Campesterol + NADP+ (R11096, EC 1.3.1.-). Catalysed by Delta24-sterol reductase: 101507942.
- 24-epi-Campesterol <=> Brassicasterol. 24-epi-Campesterol + NADPH + H+ + Oxygen <=> Brassicasterol + NADP+ + 2 H2O (R11097, EC 1.14.19.41). Catalysed by sterol 22-desaturase: 101489453.
- Campest-4-en-3-one <=> 5alpha-Campestan-3-one. Campest-4-en-3-one + NADPH + H+ <=> 5alpha-Campestan-3-one + NADP+ (R07429, EC 1.3.1.22). Catalysed by steroid 5-alpha-reductase: 101489502, 101490577.
- Campestanol <=> 6-Deoxocathasterone. Campestanol + Oxygen + [Reduced NADPH---hemoprotein reductase] <=> 6-Deoxocathasterone + [Oxidized NADPH---hemoprotein reductase] + H2O (R07454, EC 1.14.14.178). Catalysed by steroid 22S-hydroxylase: 101499755, 101500152.
- 6-Deoxocathasterone <=> 6-Deoxoteasterone. 6-Deoxocathasterone + Oxygen <=> 6-Deoxoteasterone + H2O (R07448, EC 1.14.-.-). Catalysed by 3-epi-6-deoxocathasterone 23-monooxygenase: 101488381, 101509993; 3-epi-6-deoxocathasterone 23-monooxygenase: 101505609.
- 6-Deoxoteasterone <=> 3-Dehydro-6-deoxoteasterone. 6-Deoxoteasterone + [Reduced NADPH---hemoprotein reductase] + Oxygen <=> 3-Dehydro-6-deoxoteasterone + [Oxidized NADPH---hemoprotein reductase] + 2 H2O (R12965, EC 1.14.19.79). Catalysed by 3beta,22alpha-dihydroxysteroid 3-dehydrogenase: 101495460, 101502086.
- 6-Oxocampestanol <=> Cathasterone. 6-Oxocampestanol + Oxygen + NADPH <=> Cathasterone + NADP+ + H2O (R07430, EC 1.14.13.-). Catalysed by steroid 22S-hydroxylase: 101499755, 101500152.
- Cathasterone <=> Teasterone. Cathasterone + Oxygen + Reduced acceptor <=> Teasterone + H2O + Acceptor (R07431, EC 1.14.-.-). Catalysed by 3-epi-6-deoxocathasterone 23-monooxygenase: 101488381, 101509993; 3-epi-6-deoxocathasterone 23-monooxygenase: 101505609.
- Typhasterol <=> Castasterone. Typhasterol + NADPH + H+ + Oxygen <=> Castasterone + NADP+ + H2O (R07470, EC 1.14.-.-). Catalysed by typhasterol/6-deoxotyphasterol 2alpha-hydroxylase: 101511721.
- trans,trans-Farnesyl diphosphate <=> ditrans,polycis-Polyprenyl diphosphate. trans,trans-Farnesyl diphosphate + n Isopentenyl diphosphate <=> ditrans,polycis-Polyprenyl diphosphate + n Diphosphate (R05556, EC 2.5.1.87). Catalysed by ditrans,polycis-polyprenyl diphosphate synthase: 101489561, 101498340.
- trans,trans-Farnesyl diphosphate <=> alpha-Farnesene. trans,trans-Farnesyl diphosphate <=> alpha-Farnesene + Diphosphate (R08696, EC 4.2.3.46). Catalysed by alpha-farnesene synthase: 101497499.
- trans,trans-Farnesyl diphosphate <=> S-Farnesyl protein. trans,trans-Farnesyl diphosphate + Protein-cysteine <=> S-Farnesyl protein + Diphosphate (R09844, EC 2.5.1.58). Catalysed by protein farnesyltransferase subunit beta: 101501751; protein farnesyltransferase/geranylgeranyltransferase type-1 subunit alpha: 101511370.
- S-Farnesyl protein <=> Protein C-terminal S-farnesyl-L-cysteine. S-Farnesyl protein + H2O <=> Protein C-terminal S-farnesyl-L-cysteine + Peptide (R09845, EC 3.4.24.84). Catalysed by STE24 endopeptidase: 101492166; intramembrane prenyl-peptidase: 101514895.
- Protein C-terminal S-farnesyl-L-cysteine <=> Protein C-terminal S-farnesyl-L-cysteine methyl ester. S-Adenosyl-L-methionine + Protein C-terminal S-farnesyl-L-cysteine <=> S-Adenosyl-L-homocysteine + Protein C-terminal S-farnesyl-L-cysteine methyl ester (R04496, EC 2.1.1.100). Catalysed by protein-S-isoprenylcysteine O-methyltransferase: 101506180.
- Farnesylcysteine <=> 2-trans,6-trans-Farnesal. Farnesylcysteine + Oxygen + H2O <=> 2-trans,6-trans-Farnesal + L-Cysteine + Hydrogen peroxide (R09562, EC 1.8.3.5, 1.8.3.6). Catalysed by prenylcysteine oxidase / farnesylcysteine lyase: 101495143.
- Protein C-terminal S-farnesyl-L-cysteine <=> Protein C-terminal S-farnesyl-L-cysteine methyl ester. Protein C-terminal S-farnesyl-L-cysteine + Methanol <=> Protein C-terminal S-farnesyl-L-cysteine methyl ester + H2O (R09846, EC 3.1.1.-). Catalysed by prenylcysteine alpha-carboxyl methylesterase: 101500632, 101514519.
- Lanosterol <=> 4,4-Dimethyl-5alpha-cholesta-8,14,24-trien-3beta-ol. Lanosterol + 6 Reduced ferredoxin + 6 H+ + 3 Oxygen <=> 4,4-Dimethyl-5alpha-cholesta-8,14,24-trien-3beta-ol + Formate + 6 Oxidized ferredoxin + 4 H2O (R12323, EC 1.14.15.36). Catalysed by sterol 14alpha-demethylase: 101504867.
- Zymosterol <=> 5alpha-Cholest-8-en-3beta-ol. Zymosterol + NADPH + H+ <=> 5alpha-Cholest-8-en-3beta-ol + NADP+ (R07498, EC 1.3.1.72). Catalysed by Delta24-sterol reductase: 101507942.
- Acyl-carrier protein + Malonyl-CoA <=> Malonyl-[acyl-carrier protein]. Malonyl-CoA + Acyl-carrier protein <=> CoA + Malonyl-[acyl-carrier protein] (R01626, EC 2.3.1.39). Catalysed by [acyl-carrier-protein] S-malonyltransferase: 101488982.
- Acetyl-CoA + Oxaloacetate <=> Citrate. ATP + Citrate + CoA <=> ADP + Orthophosphate + Acetyl-CoA + Oxaloacetate (R00352, EC 2.3.3.8). Catalysed by ATP citrate (pro-S)-lyase: 101493140, 101498978, 101501008, 101502593.
- Acetyl-CoA <=> Malonyl-CoA. ATP + Acetyl-CoA + HCO3- <=> ADP + Orthophosphate + Malonyl-CoA (R00742, EC 6.4.1.2). Catalysed by acetyl-CoA carboxylase, biotin carboxylase subunit: 101505461; acetyl-CoA carboxylase carboxyl transferase subunit alpha: 101514765; acetyl-CoA carboxylase carboxyl transferase subunit beta: accD (6797490); acetyl-CoA carboxylase biotin carboxyl carrier protein: 101488597, 101496375, 101507139; acetyl-CoA carboxylase / biotin carboxylase 1: 101511239.
- Acetaldehyde <=> Acetate. Acetaldehyde + NAD+ + H2O <=> Acetate + NADH + H+ (R00710, EC 1.2.1.3). Catalysed by aldehyde dehydrogenase (NAD+): 101490532, 101491914, 101492709, 101497113, 101505038, 101510937, 101511680, 101511819, 101515558; aldehyde dehydrogenase family 7 member A1: 101513733.
- Acetate <=> Acetyl-CoA. ATP + Acetate + CoA <=> AMP + Diphosphate + Acetyl-CoA (R00235, EC 6.2.1.1). Catalysed by acetyl-CoA synthetase: 101494555; acetate/butyrate---CoA ligase: 101508595.
- Propanoyl-CoA + Acetyl-CoA <=> 2-Methylacetoacetyl-CoA. Propanoyl-CoA + Acetyl-CoA <=> CoA + 2-Methylacetoacetyl-CoA (R00927, EC 2.3.1.16). Catalysed by acetyl-CoA acyltransferase 1: 101494207, 101499192, 101514461.
- cis-beta-D-Glucosyl-2-hydroxycinnamate <=> cis-2-Hydroxycinnamate. cis-beta-D-Glucosyl-2-hydroxycinnamate + H2O <=> cis-2-Hydroxycinnamate + D-Glucose (R04998, EC 3.2.1.21). Catalysed by beta-glucosidase: 101488394, 101488720, 101490630, 101491385, 101491699, 101492014, 101492350, 101492683, 101497475, 101500576, 101501237, 101501627, Bglc-2 (101501940), 101503713, 101503882, 101506028, 101506664, 101507775, 101509435, 101511695, 101512862, 101513528, 101514443, 101514769, 101515176, 101515322, 105851087; beta-glucosidase: 101494644, 101495037, 101507341, 101507649, 101510720, 101513999, 101514797, 113785395; beta-glucosidase: 101490358, 101492242, 101501316, 101510414.
- trans-Cinnamate <=> Cinnamoyl-CoA. ATP + trans-Cinnamate + CoA <=> AMP + Diphosphate + Cinnamoyl-CoA (R02255, EC 6.2.1.12). Catalysed by 4-coumarate--CoA ligase: 101490844, 101491610, 101494053, 101497059, 101500143, 101500547, 101501443, 101502718, 101509548, 101514356.
- Cinnamoyl-CoA <=> p-Coumaroyl-CoA. Cinnamoyl-CoA + [Reduced NADPH---hemoprotein reductase] + Oxygen <=> p-Coumaroyl-CoA + [Oxidized NADPH---hemoprotein reductase] + H2O (R08815, EC 1.14.14.91). Catalysed by trans-cinnamate 4-monooxygenase: CYP73, 101503511, 101507607.
- p-Coumaroyl-CoA <=> p-Coumaroyl quinic acid. p-Coumaroyl-CoA + Quinate <=> CoA + p-Coumaroyl quinic acid (R07432, EC 2.3.1.133). Catalysed by shikimate O-hydroxycinnamoyltransferase: 101491248, 101496291, 101501844, 101502383, 101502444, 101504101, 101510481, 101513347, 101513669.
- p-Coumaroyl quinic acid <=> Chlorogenate. p-Coumaroyl quinic acid + [Reduced NADPH---hemoprotein reductase] + Oxygen <=> Chlorogenate + [Oxidized NADPH---hemoprotein reductase] + H2O (R04342, EC 1.14.14.96). Catalysed by 5-O-(4-coumaroyl)-D-quinate 3'-monooxygenase: 101502624.
- Caffeoyl-CoA <=> Chlorogenate. Caffeoyl-CoA + Quinate <=> CoA + Chlorogenate (R01945, EC 2.3.1.133). Catalysed by shikimate O-hydroxycinnamoyltransferase: 101491248, 101496291, 101501844, 101502383, 101502444, 101504101, 101510481, 101513347, 101513669.
- Caffeoyl-CoA <=> Eriodictyol chalcone. Caffeoyl-CoA + 3 Malonyl-CoA <=> Eriodictyol chalcone + 4 CoA + 3 CO2 (R07988, EC 2.3.1.74). Catalysed by chalcone synthase: 101489106, 101503025, CHS, 101513808, 101514543, 105852659.
- Very-long-chain acyl-CoA + Malonyl-CoA <=> Very-long-chain 3-oxoacyl-CoA. Very-long-chain acyl-CoA + Malonyl-CoA <=> Very-long-chain 3-oxoacyl-CoA + CO2 + CoA (R10825, EC 2.3.1.199). Catalysed by 3-ketoacyl-CoA synthase: 101488663, 101489769, 101492015, 101493328, 101493937, 101494262, 101494571, 101496684, 101497122, 101499056, 101500215, 101503613, 101505022, 101505529, 101507746, 101508426, 101511065, 101512360, 101515096, 101515667.
- Malonyl-CoA <=> Dodecanoyl-[acyl-carrier protein]. Malonyl-CoA + Acetyl-CoA <=> Dodecanoyl-[acyl-carrier protein] (R11671). Catalysed by 3-oxoacyl-[acyl-carrier protein] reductase: 101489757, 101498367, 101498708, 101511389; enoyl-[acyl-carrier protein] reductase I: 101501718, 101503362; [acyl-carrier-protein] S-malonyltransferase: 101488982.
- 4-Hydroxybenzoate + all-trans-Nonaprenyl diphosphate <=> 3-Nonaprenyl-4-hydroxybenzoate. all-trans-Nonaprenyl diphosphate + 4-Hydroxybenzoate <=> Diphosphate + 3-Nonaprenyl-4-hydroxybenzoate (R07273, EC 2.5.1.39). Catalysed by 4-hydroxybenzoate polyprenyltransferase: 101506064.
- (9Z,12Z,15Z)-Octadecatrienoic acid <=> 9(S)-HPOT. (9Z,12Z,15Z)-Octadecatrienoic acid + Oxygen <=> 9(S)-HPOT (R07864, EC 1.13.11.12). Catalysed by lipoxygenase: 101490939, 101491576, 101491883, 101492220, 101499603, 101499921, 101505280, 101512038.
- 9(S)-HPOT <=> 9,10-EOT. 9(S)-HPOT <=> 9,10-EOT + H2O (R07865, EC 4.2.1.92). Catalysed by hydroperoxide dehydratase: 101490167, 101496543, 101512113, 101513500.
- 9(S)-HPOT <=> 3,6-Nonadienal + 9-Oxononanoic acid. 9(S)-HPOT <=> 9-Oxononanoic acid + 3,6-Nonadienal (R07868). Catalysed by hydroperoxide lyase: 101513732.
- (9Z,12Z,15Z)-Octadecatrienoic acid <=> 2(R)-HPOT. (9Z,12Z,15Z)-Octadecatrienoic acid + Oxygen <=> 2(R)-HPOT (R12775, EC 1.13.11.92). Catalysed by fatty acid alpha-dioxygenase: 101490863, 101504934, 101509878.
- 13(S)-HPOT <=> 3-Hexenal + 12-Oxo-9(Z)-dodecenoic acid. 13(S)-HPOT <=> 12-Oxo-9(Z)-dodecenoic acid + 3-Hexenal (R07870). Catalysed by hydroperoxide lyase: 101513732.
- 3-Hexenal <=> 3-Hexenol. 3-Hexenal + NADH + H+ <=> 3-Hexenol + NAD+ (R10783, EC 1.1.1.1). Catalysed by alcohol dehydrogenase class-P: 101488535, 101488883.
- Mandelonitrile <=> Hydrogen cyanide. Mandelonitrile <=> Hydrogen cyanide + Benzaldehyde (R01767, EC 4.1.2.10). Catalysed by (R)-mandelonitrile lyase: 101508164.
- L-Cysteine + Hydrogen cyanide <=> 3-Cyano-L-alanine. L-Cysteine + Hydrogen cyanide <=> Hydrogen sulfide + 3-Cyano-L-alanine (R03524, EC 4.4.1.9). Catalysed by L-3-cyanoalanine synthase/ cysteine synthase: 101512608.
- 3-Cyano-L-alanine <=> L-Aspartate. 3-Cyano-L-alanine + 2 H2O <=> L-Aspartate + Ammonia (R00486, EC 3.5.5.4). Catalysed by beta-cyano-L-alanine hydratase/nitrilase: 101500877.
- L-Aspartate <=> Oxaloacetate. L-Aspartate + 2-Oxoglutarate <=> Oxaloacetate + L-Glutamate (R00355, EC 2.6.1.1). Catalysed by aspartate aminotransferase, chloroplastic: 101497409; aspartate aminotransferase, cytoplasmic: 101506203; aspartate aminotransferase, mitochondrial: 101504941.
- Oxaloacetate <=> Phosphoenolpyruvate. ATP + Oxaloacetate <=> ADP + Phosphoenolpyruvate + CO2 (R00341, EC 4.1.1.49). Catalysed by phosphoenolpyruvate carboxykinase (ATP): 101503695, 101505828.
- Pyruvate <=> Phosphoenolpyruvate. ATP + Pyruvate <=> ADP + Phosphoenolpyruvate (R00200, EC 2.7.1.40). Catalysed by pyruvate kinase: 101488733, 101489730, 101496170, 101498888, 101501339, 101503841, 101509391, 101509508, 101509608, 101511963, 101512229, 101512861.
- Pyruvate <=> Acetyl-CoA. Pyruvate + CoA + NAD+ <=> Acetyl-CoA + CO2 + NADH + H+ (R00209, EC 1.2.1.104). Catalysed by pyruvate dehydrogenase E1 component subunit alpha: 101493141, 101497839, 101502752, 101514768; pyruvate dehydrogenase E1 component subunit beta: 101502417, 101507207; dihydrolipoyl dehydrogenase: 101489871, 101491485, 101506895; pyruvate dehydrogenase E2 component (dihydrolipoyllysine-residue acetyltransferase): 101488516, 101492264, 101502335, 101509180.
- Phenylacetothiohydroximate <=> Benzyl-desulfoglucosinolate. UDP-glucose + Phenylacetothiohydroximate <=> UDP + Desulfoglucotropeolin (R03213, EC 2.4.1.195). Catalysed by N-hydroxythioamide S-beta-glucosyltransferase: 101500102.
- Caffeate <=> Caffeoyl-CoA. ATP + Caffeate + CoA <=> AMP + Diphosphate + Caffeoyl-CoA (R01943, EC 6.2.1.12). Catalysed by 4-coumarate--CoA ligase: 101490844, 101491610, 101494053, 101497059, 101500143, 101500547, 101501443, 101502718, 101509548, 101514356.
- Caffeate <=> Ferulate. S-Adenosyl-L-methionine + Caffeate <=> S-Adenosyl-L-homocysteine + Ferulate (R03366, EC 2.1.1.68). Catalysed by caffeic acid 3-O-methyltransferase / acetylserotonin O-methyltransferase / flavone 3'-O-methyltransferase: 101489645, 101499314, 101499972.
- Ferulate <=> Feruloyl-CoA. ATP + Ferulate + CoA <=> AMP + Diphosphate + Feruloyl-CoA (R02194, EC 6.2.1.12). Catalysed by 4-coumarate--CoA ligase: 101490844, 101491610, 101494053, 101497059, 101500143, 101500547, 101501443, 101502718, 101509548, 101514356.
- 5-Hydroxyferuloyl-CoA <=> 5-Hydroxyconiferaldehyde. 5-Hydroxyferuloyl-CoA + NADPH + H+ <=> 5-Hydroxyconiferaldehyde + CoA + NADP+ (R06569, EC 1.2.1.44). Catalysed by cinnamoyl-CoA reductase: 101489660, 101497779.
- 5-Hydroxyconiferaldehyde <=> 5-Hydroxyconiferyl alcohol. 5-Hydroxyconiferaldehyde + NADPH + H+ <=> 5-Hydroxyconiferyl alcohol + NADP+ (R06570, EC 1.1.1.195). Catalysed by cinnamyl-alcohol dehydrogenase: 101499511, 101504284, 101504377, 101509288; cinnamyl-alcohol dehydrogenase: 101501713, 101502042, 101506453.
- 5-Hydroxyconiferyl alcohol <=> Sinapyl alcohol. 5-Hydroxyconiferyl alcohol + S-Adenosyl-L-methionine <=> Sinapyl alcohol + S-Adenosyl-L-homocysteine (R06577, EC 2.1.1.68). Catalysed by caffeic acid 3-O-methyltransferase / acetylserotonin O-methyltransferase / flavone 3'-O-methyltransferase: 101489645, 101499314, 101499972.
- Sinapyl alcohol <=> Syringyl lignin (R03919, EC 1.11.1.7). Catalysed by peroxidase: 101488447, 101488651, 101489236, 101489909, 101490245, 101491218, 101491463, 101492294, 101492428, 101492647, 101493351, 101493509, 101493935, 101494255, 101494541, 101495715, 101496110, 101496376, 101496770, 101497448, 101497891, 101498308, 101498384, 101498468, 101499171, 101499262, 101499357, 101499424, 101500247, 101500399, 101500560, 101500561, 101500893, 101500894, 101501013, 101501032, 101501223, 101501276, 101502012, 101502197, 101502840, 101503003, 101503097, 101504738, 101504752, 101505702, 101506026, 101506472, 101508237, 101508646, 101509139, 101509487, 101510290, 101510308, 101510425, 101510993, 101511017, 101511060, 101511809, 101512377, 101512456, 101512726, 101513054, 101513640, 101513657, 101513670, 101513984, 101514001, 101514192, 101514270, 101514325, 101514349, 101514640, 105851861, 105851877, 140918639; peroxiredoxin 6: 101498199, 101507526.
- 5-Hydroxyferuloyl-CoA <=> Sinapoyl-CoA. 5-Hydroxyferuloyl-CoA + S-Adenosyl-L-methionine <=> Sinapoyl-CoA + S-Adenosyl-L-homocysteine (R06578, EC 2.1.1.104). Catalysed by caffeoyl-CoA O-methyltransferase: 101497099, 101500474, 101501346, 101508155, 101511458.
- Scopoletin <=> Scopolin. UDP-glucose + Scopoletin <=> UDP + Scopolin (R03594, EC 2.4.1.128). Catalysed by scopoletin glucosyltransferase: UGT73AC1 (101510828), UGT73B14 (101511149), 101511462.
- Scopoletin <=> Fraxetin. Scopoletin + 2-Oxoglutarate + Oxygen <=> Fraxetin + Succinate + CO2 (R12222, EC 1.14.11.60). Catalysed by scopoletin 8-hydroxylase: 101492926.
- Ferulate <=> 5-Hydroxyferulic acid. Ferulate + NADPH + H+ + Oxygen <=> 5-Hydroxyferulic acid + NADP+ + H2O (R07440, EC 1.14.13.-). Catalysed by ferulate-5-hydroxylase: 101491312, 101512776.
- 5-Hydroxyferulic acid <=> Sinapate. S-Adenosyl-L-methionine + 5-Hydroxyferulic acid <=> S-Adenosyl-L-homocysteine + Sinapate (R02379, EC 2.1.1.68). Catalysed by caffeic acid 3-O-methyltransferase / acetylserotonin O-methyltransferase / flavone 3'-O-methyltransferase: 101489645, 101499314, 101499972.
- Sinapate <=> Sinapoyl-CoA. ATP + Sinapate + CoA <=> AMP + Diphosphate + Sinapoyl-CoA (R02221, EC 6.2.1.12). Catalysed by 4-coumarate--CoA ligase: 101490844, 101491610, 101494053, 101497059, 101500143, 101500547, 101501443, 101502718, 101509548, 101514356.
- 5-Hydroxyferulic acid <=> 5-Hydroxyferuloyl-CoA. 5-Hydroxyferulic acid + CoA + ATP <=> 5-Hydroxyferuloyl-CoA + AMP + Diphosphate (R06583, EC 6.2.1.12). Catalysed by 4-coumarate--CoA ligase: 101490844, 101491610, 101494053, 101497059, 101500143, 101500547, 101501443, 101502718, 101509548, 101514356.
- L-Tyrosine <=> 3,4-Dihydroxy-L-phenylalanine. Oxygen + 2 L-Tyrosine <=> 2 3,4-Dihydroxy-L-phenylalanine (R00031, EC 1.10.3.1). Catalysed by polyphenol oxidase: 101512236.
- 3,4-Dihydroxy-L-phenylalanine <=> Dopamine. 3,4-Dihydroxy-L-phenylalanine <=> Dopamine + CO2 (R02080, EC 4.1.1.28). Catalysed by aromatic-L-amino-acid/L-tryptophan decarboxylase: 101505513, 101515494.
- Dopamine <=> 3,4-Dihydroxyphenylacetaldehyde. Dopamine + H2O + Oxygen <=> 3,4-Dihydroxyphenylacetaldehyde + Ammonia + Hydrogen peroxide (R04300, EC 1.4.3.21). Catalysed by primary-amine oxidase: 101491487, 101491799, 101494680, 101494998, 101507021, 101507416, 101511923, 101512543.
- L-Tyrosine <=> 3-(4-Hydroxyphenyl)pyruvate. L-Tyrosine + 2-Oxoglutarate <=> 3-(4-Hydroxyphenyl)pyruvate + L-Glutamate (R00734, EC 2.6.1.1, 2.6.1.5, 2.6.1.9). Catalysed by aspartate aminotransferase, chloroplastic: 101497409; tyrosine aminotransferase: 101501656; histidinol-phosphate aminotransferase: 101506392; aspartate aminotransferase, cytoplasmic: 101506203; aspartate aminotransferase, mitochondrial: 101504941; bifunctional aspartate aminotransferase and glutamate/aspartate-prephenate aminotransferase: 101498423.
- L-Tyrosine <=> Tyramine. L-Tyrosine <=> Tyramine + CO2 (R00736, EC 4.1.1.28). Catalysed by aromatic-L-amino-acid/L-tryptophan decarboxylase: 101505513, 101515494.
- Caffeic aldehyde <=> Caffeoyl-CoA. Caffeic aldehyde + CoA + NADP+ <=> Caffeoyl-CoA + NADPH + H+ (R01941, EC 1.2.1.44). Catalysed by cinnamoyl-CoA reductase: 101489660, 101497779.
- Caffeic aldehyde <=> Caffeyl alcohol. Caffeic aldehyde + NADPH + H+ <=> Caffeyl alcohol + NADP+ (R06571, EC 1.1.1.195). Catalysed by cinnamyl-alcohol dehydrogenase: 101499511, 101504284, 101504377, 101509288.
- Caffeyl alcohol <=> Coniferyl alcohol. Caffeyl alcohol + S-Adenosyl-L-methionine <=> Coniferyl alcohol + S-Adenosyl-L-homocysteine (R06575, EC 2.1.1.68). Catalysed by caffeic acid 3-O-methyltransferase / acetylserotonin O-methyltransferase / flavone 3'-O-methyltransferase: 101489645, 101499314, 101499972.
- Coniferyl alcohol <=> Coniferin. UDP-glucose + Coniferyl alcohol <=> UDP + Coniferin (R02594, EC 2.4.1.111). Catalysed by coniferyl-alcohol glucosyltransferase: 101491418, 101509130.
- Coniferyl alcohol <=> Guaiacyl lignin (R02596, EC 1.11.1.7). Catalysed by peroxidase: 101488447, 101488651, 101489236, 101489909, 101490245, 101491218, 101491463, 101492294, 101492428, 101492647, 101493351, 101493509, 101493935, 101494255, 101494541, 101495715, 101496110, 101496376, 101496770, 101497448, 101497891, 101498308, 101498384, 101498468, 101499171, 101499262, 101499357, 101499424, 101500247, 101500399, 101500560, 101500561, 101500893, 101500894, 101501013, 101501032, 101501223, 101501276, 101502012, 101502197, 101502840, 101503003, 101503097, 101504738, 101504752, 101505702, 101506026, 101506472, 101508237, 101508646, 101509139, 101509487, 101510290, 101510308, 101510425, 101510993, 101511017, 101511060, 101511809, 101512377, 101512456, 101512726, 101513054, 101513640, 101513657, 101513670, 101513984, 101514001, 101514192, 101514270, 101514325, 101514349, 101514640, 105851861, 105851877, 140918639; peroxiredoxin 6: 101498199, 101507526.
- Coniferyl alcohol <=> 5-Hydroxyconiferyl alcohol. Coniferyl alcohol + NADPH + H+ + Oxygen <=> 5-Hydroxyconiferyl alcohol + NADP+ + H2O (R06573, EC 1.14.13.-). Catalysed by ferulate-5-hydroxylase: 101491312, 101512776.
- Caffeic aldehyde <=> Coniferyl aldehyde. Caffeic aldehyde + S-Adenosyl-L-methionine <=> Coniferyl aldehyde + S-Adenosyl-L-homocysteine (R06574, EC 2.1.1.68). Catalysed by caffeic acid 3-O-methyltransferase / acetylserotonin O-methyltransferase / flavone 3'-O-methyltransferase: 101489645, 101499314, 101499972.
- Coniferyl aldehyde <=> Ferulate. Coniferyl aldehyde + H2O + NAD+ <=> Ferulate + NADH + H+ (R05700, EC 1.2.1.68). Catalysed by coniferyl-aldehyde dehydrogenase: 101493969, 101513875, 101514219.
- Coniferyl aldehyde <=> Ferulate. Coniferyl aldehyde + H2O + NADP+ <=> Ferulate + NADPH + H+ (R05701, EC 1.2.1.68). Catalysed by coniferyl-aldehyde dehydrogenase: 101493969, 101513875, 101514219.
- 4-Coumaryl alcohol <=> 4-Hydroxycinnamyl alcohol 4-D-glucoside. UDP-glucose + 4-Coumaryl alcohol <=> UDP + 4-Hydroxycinnamyl alcohol 4-D-glucoside (R04005, EC 2.4.1.111). Catalysed by coniferyl-alcohol glucosyltransferase: 101491418, 101509130.
- 4-Coumaryl alcohol <=> p-Hydroxyphenyl lignin (R04007, EC 1.11.1.7). Catalysed by peroxidase: 101488447, 101488651, 101489236, 101489909, 101490245, 101491218, 101491463, 101492294, 101492428, 101492647, 101493351, 101493509, 101493935, 101494255, 101494541, 101495715, 101496110, 101496376, 101496770, 101497448, 101497891, 101498308, 101498384, 101498468, 101499171, 101499262, 101499357, 101499424, 101500247, 101500399, 101500560, 101500561, 101500893, 101500894, 101501013, 101501032, 101501223, 101501276, 101502012, 101502197, 101502840, 101503003, 101503097, 101504738, 101504752, 101505702, 101506026, 101506472, 101508237, 101508646, 101509139, 101509487, 101510290, 101510308, 101510425, 101510993, 101511017, 101511060, 101511809, 101512377, 101512456, 101512726, 101513054, 101513640, 101513657, 101513670, 101513984, 101514001, 101514192, 101514270, 101514325, 101514349, 101514640, 105851861, 105851877, 140918639; peroxiredoxin 6: 101498199, 101507526.
- 5-O-Caffeoylshikimic acid <=> Caffeate. 5-O-Caffeoylshikimic acid + H2O <=> Caffeate + Shikimate (R10701, EC 3.1.1.-). Catalysed by caffeoylshikimate esterase: 101490223, 101497855, 101498797, 101499452, 101506737, 101510635, 101514116.
- Sinapoyl aldehyde <=> Sinapoyl-CoA. Sinapoyl aldehyde + CoA + NADP+ <=> Sinapoyl-CoA + NADPH + H+ (R02220, EC 1.2.1.44). Catalysed by cinnamoyl-CoA reductase: 101489660, 101497779.
- Sinapoyl aldehyde <=> Sinapate. Sinapoyl aldehyde + NAD+ + H2O <=> Sinapate + NADH + H+ (R07441, EC 1.2.1.68). Catalysed by coniferyl-aldehyde dehydrogenase: 101493969, 101513875, 101514219.
- Sinapoyl aldehyde <=> Sinapate. Sinapoyl aldehyde + NADP+ + H2O <=> Sinapate + NADPH + H+ (R07442, EC 1.2.1.68). Catalysed by coniferyl-aldehyde dehydrogenase: 101493969, 101513875, 101514219.
- Geranylgeranyl diphosphate <=> Phytyl diphosphate. Geranylgeranyl diphosphate + 3 H+ + 3 NADPH <=> Phytyl diphosphate + 3 NADP+ (R02063, EC 1.3.1.83). Catalysed by geranylgeranyl diphosphate/geranylgeranyl-bacteriochlorophyllide a reductase: 101494746, 101504312.
- Geranylgeranyl diphosphate <=> all-trans-Nonaprenyl diphosphate. Geranylgeranyl diphosphate + 5 Isopentenyl diphosphate <=> all-trans-Nonaprenyl diphosphate + 5 Diphosphate (R09251, EC 2.5.1.85). Catalysed by all-trans-nonaprenyl-diphosphate synthase: 101502183.
- (E,E)-Geranyllinalool <=> (E,E)-4,8,12-Trimethyltrideca-1,3,7,11-tetraene. (E,E)-Geranyllinalool + [Reduced NADPH---hemoprotein reductase] + Oxygen <=> (E,E)-4,8,12-Trimethyltrideca-1,3,7,11-tetraene + But-3-en-2-one + [Oxidized NADPH---hemoprotein reductase] + 2 H2O (R10562, EC 1.14.14.58). Catalysed by trimethyltridecatetraene/dimethylnonatriene synthase: 105852562.
- ent-7alpha-Hydroxykaur-16-en-19-oic acid <=> 6beta,7beta-Dihydroxykaurenoic acid. ent-7alpha-Hydroxykaur-16-en-19-oic acid + [Reduced NADPH---hemoprotein reductase] + Oxygen <=> 6beta,7beta-Dihydroxykaurenoic acid + [Oxidized NADPH---hemoprotein reductase] + H2O (R06296, EC 1.14.14.107). Catalysed by ent-kaurenoic acid monooxygenase: 101498233, 101511470, 101512107.
- all-trans-Neurosporene <=> beta-Zeacarotene (R04801, EC 5.5.1.19). Catalysed by lycopene beta-cyclase: 101508316.
- Dimethylallyl diphosphate <=> tRNA containing 6-isopentenyladenosine. Dimethylallyl diphosphate + tRNA adenine <=> Diphosphate + tRNA containing 6-isopentenyladenosine (R01122, EC 2.5.1.75). Catalysed by tRNA dimethylallyltransferase: 101503126, 101507212.
- cis-Zeatin <=> O-beta-D-Glucopyranosyl-cis-zeatin. UDP-glucose + cis-Zeatin <=> UDP + O-beta-D-Glucopyranosyl-cis-zeatin (R07260, EC 2.4.1.215). Catalysed by cis-zeatin O-glucosyltransferase: UGT93A5 (101494473).
- Dimethylallyl diphosphate <=> N6-(delta2-Isopentenyl)-adenosine 5'-monophosphate. Dimethylallyl diphosphate + AMP <=> Diphosphate + N6-(delta2-Isopentenyl)-adenosine 5'-monophosphate (R04038, EC 2.5.1.27). Catalysed by adenylate dimethylallyltransferase (cytokinin synthase): 101496203, 101496908, 101499412, 101511214.
- N6-(delta2-Isopentenyl)-adenosine 5'-monophosphate <=> trans-Zeatin riboside monophosphate. N6-(delta2-Isopentenyl)-adenosine 5'-monophosphate + [Reduced NADPH---hemoprotein reductase] + Oxygen <=> trans-Zeatin riboside monophosphate + [Oxidized NADPH---hemoprotein reductase] + H2O (R08055). Catalysed by cytokinin trans-hydroxylase: 101500158, 101508345.
- Dihydrozeatin <=> Dihydrozeatin-O-glucoside. Dihydrozeatin + UDP-glucose <=> Dihydrozeatin-O-glucoside + UDP (R08076, EC 2.4.1.-). Catalysed by UDP-glucosyltransferase 73C: 101500956, UGT73AA1 (101508981), 101510567, UGT73C15 (101510891), 101511003, 101511206, 101514236.
- N6-(Delta2-Isopentenyl)-adenine <=> Adenine. N6-(Delta2-Isopentenyl)-adenine + H2O + Acceptor <=> Adenine + 3-Methyl-2-butenal + Reduced acceptor (R05708, EC 1.5.99.12). Catalysed by cytokinin dehydrogenase: 101490796, 101491048, 101493024, 101493173, 101493924, 101495126, 101505170, 101506131, 101511173, 101511484.
- Dimethylallyl diphosphate <=> Isopentenyladenosine-5'-triphosphate. Dimethylallyl diphosphate + ATP <=> Isopentenyladenosine-5'-triphosphate + Diphosphate (R08051, EC 2.5.1.112). Catalysed by adenylate dimethylallyltransferase (cytokinin synthase): 101496203, 101496908, 101499412, 101511214.
- Isopentenyladenosine-5'-triphosphate <=> trans-Zeatin riboside triphosphate. Isopentenyladenosine-5'-triphosphate + [Reduced NADPH---hemoprotein reductase] + Oxygen <=> trans-Zeatin riboside triphosphate + [Oxidized NADPH---hemoprotein reductase] + H2O (R08053). Catalysed by cytokinin trans-hydroxylase: 101500158, 101508345.
- Dimethylallyl diphosphate <=> 1-Hydroxy-2-methyl-2-butenyl 4-diphosphate. Dimethylallyl diphosphate + 2 Oxidized ferredoxin + H2O <=> 1-Hydroxy-2-methyl-2-butenyl 4-diphosphate + 2 Reduced ferredoxin + 2 H+ (R08210, EC 1.17.7.4). Catalysed by 4-hydroxy-3-methylbut-2-en-1-yl diphosphate reductase: 101489866.
- Oxygen + beta-Amyrin <=> 24-Hydroxy-beta-amyrin. beta-Amyrin + [Reduced NADPH---hemoprotein reductase] + Oxygen <=> 24-Hydroxy-beta-amyrin + [Oxidized NADPH---hemoprotein reductase] + H2O (R09604, EC 1.14.14.134). Catalysed by beta-amyrin 24-hydroxylase: 101495076.
- Menaquinone <=> Menaquinol. Menaquinone + H+ + NADH <=> Menaquinol + NAD+ (R02964, EC 1.6.5.2). Catalysed by NAD(P)H dehydrogenase (quinone): 101489655, 101489981, 101492053, 101492797, 101494103, 101497679, 101498862.
- Phylloquinol <=> Phylloquinone. Phylloquinone + NADH + H+ <=> Phylloquinol + NAD+ (R03816, EC 1.6.5.2). Catalysed by NAD(P)H dehydrogenase (quinone): 101489655, 101489981, 101492053, 101492797, 101494103, 101497679, 101498862.
- L-Glutamate <=> 2-Oxoglutarate. 2 L-Glutamate + NAD+ <=> L-Glutamine + 2-Oxoglutarate + NADH + H+ (R00093, EC 1.4.1.14). Catalysed by glutamate synthase (NADH): 101509615.
